SRR9219980.asm1 (Gibbons-Lab/2021_microbiome_course_data): Alanine and Aspartate Metabolism
Organism: an organism or community that the file does not name
9 reactions and 19 genes.
The model file names no subsystems; reactions are grouped by the subsystem or pathway that their identifiers have in BiGG, VMH, KEGG or MetaCyc, so a group may be only a fragment of its pathway.

reaction | equation | compartment | EC | gene rule | PMID
Alanine racemase | L-Alanine <-> D-Alanine | cytosol | 5.1.1.1 | k141_177_87 or k141_240_65 or k141_40_81 or k141_54_44 | -
L-alanine transaminase | 2-Oxoglutarate + L-Alanine <-> L-Glutamate + Pyruvate | cytosol | 2.6.1.2 | k141_175_105 or k141_194_5 or k141_46_49 | -
Aspartate transaminase | 2-Oxoglutarate + L-Aspartate <-> L-Glutamate + Oxaloacetate | cytosol | 2.6.1.1 | k141_175_105 or k141_176_28 or k141_194_5 or k141_241_25 or k141_241_36 or k141_46_49 or k141_4_28 | -
L-asparaginase | L-Asparagine + H2O -> L-Aspartate + Ammonium | periplasm | 3.5.1.1, 3.5.1.38, 3.5.5.4 | k141_239_7 | -
L-asparaginase | L-Asparagine + H2O -> L-Aspartate + Ammonium | cytosol | 3.5.1.1, 3.5.1.38, 3.5.5.4 | k141_239_7 or k141_75_10 or k141_81_15 | -
Asparagine synthase (glutamine-hydrolysing) | L-Aspartate + ATP + L-Glutamine + H2O -> AMP + L-Asparagine + L-Glutamate + H+ + Diphosphate | cytosol | 6.3.5.4 | k141_162_16 or k141_75_10 or k141_81_15 | -
Asparagine synthetase | L-Aspartate + ATP + Ammonium -> AMP + L-Asparagine + H+ + Diphosphate | cytosol | 6.3.1.1, 6.3.5.4 | k141_239_7 or k141_75_10 | -
L-aspartate oxidase | L-Aspartate + H2O + O2 -> Hydrogen peroxide + Ammonium + Oxaloacetate | cytosol | 1.4.3.16, 1.4.3.2 | k141_54_63 or k141_85_16 | -
L-aspartase | L-Aspartate -> Fumarate + Ammonium | cytosol | 4.3.1.1 | k141_156_19 or k141_184_11 | -